Galactose metabolism in an organism or community that the file does not name
Subsystem of Aliivibrio_sp_A31_bc75_testmultiplegenomes (TheMEMOLab/SalmonMicrobialGenomeAtlas_SMGA), a genome-scale metabolic model of an organism or community that the file does not name. It holds 11 reactions and 15 genes.
The model file names no subsystems; reactions are grouped by the subsystem or pathway that their identifiers have in BiGG, VMH, KEGG or MetaCyc, so a group may be only a fragment of its pathway.

reaction | equation | compartment | EC | gene rule | PMID
UDP glucose 4 epimerase | UDPglucose <-> UDPgalactose | cytosol | 5.1.3.2 | Aliivibrio_sp._A31_bc75__testmultiplegenomes.RAST.CDS.1697 or Aliivibrio_sp._A31_bc75__testmultiplegenomes.RAST.CDS.2870 or Aliivibrio_sp._A31_bc75__testmultiplegenomes.RAST.CDS.3136 or Aliivibrio_sp._A31_bc75__testmultiplegenomes.RAST.CDS.1702 | -
UDP glucose alpha D galactose 1 phosphate uridylyltransferase | UDPglucose + Alpha-D-Galactose 1-phosphate <-> D-Glucose 1-phosphate + UDPgalactose | cytosol | 2.7.7.12 | Aliivibrio_sp._A31_bc75__testmultiplegenomes.RAST.CDS.2852 or Aliivibrio_sp._A31_bc75__testmultiplegenomes.RAST.CDS.3137 | -
ATP D tagatose 6 phosphate 1 phosphotransferase | ATP + D-Tagatose 6-phosphate <-> H+ + ADP + D-Tagatose 1,6-biphosphate | cytosol | 2.7.1.11, 2.7.1.144, 2.7.1.56 | Aliivibrio_sp._A31_bc75__testmultiplegenomes.RAST.CDS.2116 | -
R03634 | H2O + Stachyose -> D-Galactose + Raffinose | cytosol | 3.2.1.22 | Aliivibrio_sp._A31_bc75__testmultiplegenomes.RAST.CDS.273 | -
ATP D galactose 1 phosphotransferase | ATP + D-Galactose -> H+ + ADP + Alpha-D-Galactose 1-phosphate | cytosol | 2.7.1.6 | Aliivibrio_sp._A31_bc75__testmultiplegenomes.RAST.CDS.3138 | -
UTP alpha D galactose 1 phosphate uridylyltransferase | UTP + Alpha-D-Galactose 1-phosphate -> Diphosphate + UDPgalactose | cytosol | 2.7.7.10 | Aliivibrio_sp._A31_bc75__testmultiplegenomes.RAST.CDS.2852 or Aliivibrio_sp._A31_bc75__testmultiplegenomes.RAST.CDS.3137 | -
melibiose galactohydrolase | H2O + Melibiose <-> D-Glucose + D-Galactose | cytosol | 3.2.1.22 | Aliivibrio_sp._A31_bc75__testmultiplegenomes.RAST.CDS.273 | -
Raffinose galactohydrolase | H2O + Raffinose -> D-Galactose + Sucrose | cytosol | 3.2.1.22 | Aliivibrio_sp._A31_bc75__testmultiplegenomes.RAST.CDS.273 | -
N acetyl D galactosamine 6 phosphate amidohydrolase | H2O + N Acetyl D galactosamine 6 phosphate C8H16NO9P <-> Acetate + D Galactosamine 6 phosphate C6H14NO8P | cytosol | 3.5.1.25 | Aliivibrio_sp._A31_bc75__testmultiplegenomes.RAST.CDS.1066 or Aliivibrio_sp._A31_bc75__testmultiplegenomes.RAST.CDS.1222 | -
R05549 | H2O + Mannotriose (beta-1,4) -> D-Galactose + Melibiose | cytosol | 3.2.1.22 | Aliivibrio_sp._A31_bc75__testmultiplegenomes.RAST.CDS.273 | -
Protein Npai phosphohistidine sugar Npai phosphotransferase | nprsphis + Galactitol <-> Galactitol 1-phosphate + phis | cytosol | 2.7.1.69 | Aliivibrio_sp._A31_bc75__testmultiplegenomes.RAST.CDS.4219 or Aliivibrio_sp._A31_bc75__testmultiplegenomes.RAST.CDS.3215 or (Aliivibrio_sp._A31_bc75__testmultiplegenomes.RAST.CDS.3056 or Aliivibrio_sp._A31_bc75__testmultiplegenomes.RAST.CDS.3863) | -